One subsystem of AGORA2 Shigella flexneri K 218, a genome-scale metabolic model of Shigella flexneri K 218, version 2.01: 7 reactions and 9 genes.

1. Sulfate adenyltransferase, EC 2.7.7.4
   ATP + GTP + H2O + sulfate → 5-adenylyl sulfate(2-) + GDP + phosphate + Diphosphate  (cytosol)
   Genes: SFK218_RS18915 and SFK218_RS18910

2. Taurine dioxygenase, EC 1.14.11.17
   2-Oxoglutarate + O2 + Taurine → Aminoacetaldehyde + CO2 + H+ + Sulfite + Succinate  (cytosol)
   Genes: SFK218_RS03070

3. sulfite reductase (NADPH2), EC 1.8.1.2
   5 H+ + 3 NADPH + Sulfite → 3 H2O + Hydrogen sulfide + 3 NADP+  (cytosol)
   Genes: 766146.3.3840_14.peg or 766146.3.3841_15.peg

4. Thiosulfate Sulfurtransferase, EC 2.8.1.1
   hydrogen cyanide + thiosulfate(2-) ⇌ H+ + Sulfite + thiocyanate  (cytosol)
   Genes: SFK218_RS26260

5. FMN-dependent monooxygenase taurine
   Reduced FMN + O2 + Taurine → Aminoacetaldehyde + FMN + H2O + H+ + Sulfite  (cytosol)
   Genes: SFK218_RS07385

6. AMP,sulfite:thioredoxin-disulfide oxidoreductase(adenosine-5-phosphosulfate-forming), EC 1.8.4.10
   H2O + Phosphoadenosine phosphosulfate + Reduced thioredoxin → AMP + 2 H+ + phosphate + Sulfite + Oxidized thioredoxin  (cytosol)
   Genes: unknown gene and SFK218_RS18935

7. Thioredoxin reductase (EC 1.8.1.9)
   H+ + NADPH + Oxidized thioredoxin ⇌ NADP+ + Reduced thioredoxin  (cytosol)
   Genes: SFK218_RS06510

Genes: SFK218_RS18935, SFK218_RS18915, SFK218_RS18910, 766146.3.3840_14.peg, 766146.3.3841_15.peg, SFK218_RS03070, SFK218_RS07385, SFK218_RS26260, SFK218_RS06510

Subsystem: Sulfur metabolism